Valine, leucine, and isoleucine metabolism in Enterobacter hormaechei FDAARGOS 68
Subsystem of AGORA2 Enterobacter hormaechei FDAARGOS 68, a genome-scale metabolic model of Enterobacter hormaechei FDAARGOS 68, version 2.01. It holds 26 reactions and 35 genes.

reaction | equation | compartment | EC | gene rule | PMID
23DHMPO: (R)-2,3-Dihydroxy-3-methylpentanoate:NADP+ oxidoreductase | (R)-2,3-Dihydroxy-3-methylpentanoate + NADP+ <=> (R)-3-Hydroxy-3-methyl-2-oxopentanoate + H+ + NADPH | cytosol | 1.1.1.86 | Enterobacter_hormaechei_FDAARGOS_68__.RAST.CDS.4274 | -
2AHBUTI: (S)-2-Aceto-2-hydroxybutanoate isomerase | (S)-2-Aceto-2-hydroxybutanoate <=> (R)-3-Hydroxy-3-methyl-2-oxopentanoate | cytosol | 1.1.1.86, 5.4.99.3 | Enterobacter_hormaechei_FDAARGOS_68__.RAST.CDS.4274 | -
ACOADH2: acyl-CoA dehydrogenase (Isobutiryl-CoA) | 2 isobutyryl-CoA(4-) + O2 => 2 2-Methylprop-2-enoyl-CoA + 2 H2O | cytosol | 1.3.8.1 | Enterobacter_hormaechei_FDAARGOS_68__.RAST.CDS.3256 | -
DHAD1: dihydroxy-acid dehydratase (2,3-dihydroxy-3-methylbutanoate) | (R)-2,3-Dihydroxy-3-methylbutanoate => 3-methyl-2-oxobutanoate + H2O | cytosol | 4.2.1.9 | Enterobacter_hormaechei_FDAARGOS_68__.RAST.CDS.4271 | -
3MOBS: 3-methyl-2-oxobutanoate synthase | 3-Carboxy-3-hydroxy-4-methylpentanoate + CoA + H+ <=> 3-methyl-2-oxobutanoate + Acetyl-CoA + H2O | cytosol | 2.3.3.13, 4.1.3.12 | Enterobacter_hormaechei_FDAARGOS_68__.RAST.CDS.808 or Enterobacter_hormaechei_FDAARGOS_68__.RAST.CDS.3404 | -
VALTA: Valine Transaminase | 2-Oxoglutarate + L-valine <=> 3-methyl-2-oxobutanoate + L-glutamate | cytosol | 2.6.1.42, 2.6.1.6 | Enterobacter_hormaechei_FDAARGOS_68__.RAST.CDS.4270 | -
VPAMTr: Valine-pyruvate aminotransferase, reversible | Pyruvate + L-valine <=> 3-methyl-2-oxobutanoate + L-alanine | cytosol | 2.6.1.66 | Enterobacter_hormaechei_FDAARGOS_68__.RAST.CDS.4306 | -
ILETA: Isoleucine Transaminase | 2-Oxoglutarate + L-isoleucine <=> 3-methyl-2-oxopentanoate + L-glutamate | cytosol | 2.6.1.42 | Enterobacter_hormaechei_FDAARGOS_68__.RAST.CDS.4270 | -
OIVD3: 2-oxoisovalerate dehydrogenase (acylating; 3-methyl-2-oxopentanoate) | 3-methyl-2-oxopentanoate + CoA + NAD+ => 2-methylbutanoyl-CoA(4-) + CO2 + NADH | cytosol | 1.2.1.25 | - | -
ACOAD20: (S)-2-methylbutanoyl-CoA:oxygen 2,3-oxidoreductase | 2 2-methylbutanoyl-CoA(4-) + O2 => 2 2-methylcrotonoyl-CoA(4-) + 2 H2O | cytosol | 1.3.8.1 | Enterobacter_hormaechei_FDAARGOS_68__.RAST.CDS.3256 | -
LEUTA: Leucine Transaminase | 2-Oxoglutarate + L-leucine <=> 4-methyl-2-oxopentanoate + L-glutamate | cytosol | 2.6.1.42, 2.6.1.6, 2.6.1.67 | Enterobacter_hormaechei_FDAARGOS_68__.RAST.CDS.4270 | -
OIVD1r: 2-oxoisovalerate dehydrogenase (acylating; 4-methyl-2-oxopentaoate) | 4-methyl-2-oxopentanoate + CoA + NAD+ <=> CO2 + Isovaleryl-CoA + NADH | cytosol | 1.2.1.25 | - | -
DHAD2: Dihydroxy-acid dehydratase (2,3-dihydroxy-3-methylpentanoate) | (R)-2,3-Dihydroxy-3-methylpentanoate => 3-methyl-2-oxopentanoate + H2O | cytosol | 4.2.1.9 | Enterobacter_hormaechei_FDAARGOS_68__.RAST.CDS.4271 | -
HIBD: 3 hydroxyisobutyrate dehydrogenase | 3-hydroxy-2-methylpropanoate + NAD+ => 2-methyl-3-oxopropanoate + H+ + NADH | cytosol | 1.1.1.31 | Enterobacter_hormaechei_FDAARGOS_68__.RAST.CDS.4 or Enterobacter_hormaechei_FDAARGOS_68__.RAST.CDS.7 or Enterobacter_hormaechei_FDAARGOS_68__.RAST.CDS.2 or Enterobacter_hormaechei_FDAARGOS_68__.RAST.CDS.4320 or Enterobacter_hormaechei_FDAARGOS_68__.RAST.CDS.6 or Enterobacter_hormaechei_FDAARGOS_68__.RAST.CDS.3 or Enterobacter_hormaechei_FDAARGOS_68__.RAST.CDS.5 or Enterobacter_hormaechei_FDAARGOS_68__.RAST.CDS.1150 | -
IPMDr: 3-isopropylmalate dehydrogenase (EC 1.1.1.85) | 3-Carboxy-2-hydroxy-4-methylpentanoate + NAD+ <=> 3-Carboxy-4-methyl-2-oxopentanoate + H+ + NADH | cytosol | 1.1.1.85 | Enterobacter_hormaechei_FDAARGOS_68__.RAST.CDS.3405 | -
OMCDC: 2-Oxo-4-methyl-3-carboxypentanoate decarboxylation | 3-Carboxy-4-methyl-2-oxopentanoate + H+ => 4-methyl-2-oxopentanoate + CO2 | cytosol | 1.1.1.85 | - | -
IPPMIa: 3-isopropylmalate dehydratase | 3-Carboxy-2-hydroxy-4-methylpentanoate <=> 2-Isopropylmaleate + H2O | cytosol | 4.2.1.33 | Enterobacter_hormaechei_FDAARGOS_68__.RAST.CDS.3407 or Enterobacter_hormaechei_FDAARGOS_68__.RAST.CDS.3406 or (Enterobacter_hormaechei_FDAARGOS_68__.RAST.CDS.3406 and Enterobacter_hormaechei_FDAARGOS_68__.RAST.CDS.3407) | -
IPPMIb: 2-isopropylmalate hydratase | 2-Isopropylmaleate + H2O <=> 3-Carboxy-3-hydroxy-4-methylpentanoate | cytosol | 4.2.1.33 | Enterobacter_hormaechei_FDAARGOS_68__.RAST.CDS.3407 or Enterobacter_hormaechei_FDAARGOS_68__.RAST.CDS.3406 or (Enterobacter_hormaechei_FDAARGOS_68__.RAST.CDS.3407 and Enterobacter_hormaechei_FDAARGOS_68__.RAST.CDS.3406) | -
KARA1: ketol-acid reductoisomerase (2,3-dihydroxy-3-methylbutanoate) | (R)-2,3-Dihydroxy-3-methylbutanoate + NADP+ <=> (S)-2-Acetolactate + H+ + NADPH | cytosol | 1.1.1.86 | Enterobacter_hormaechei_FDAARGOS_68__.RAST.CDS.4274 | -
ACLS_b: 2-Acetolactate pyruvate-lyase (carboxylating) | (S)-2-Acetolactate + Thiamine diphosphate <=> Hydroxy ethyl Thiamin diphosphate + Pyruvate | cytosol | 2.2.1.6 | ((Enterobacter_hormaechei_FDAARGOS_68__.RAST.CDS.4077 or Enterobacter_hormaechei_FDAARGOS_68__.RAST.CDS.4330 or Enterobacter_hormaechei_FDAARGOS_68__.RAST.CDS.4329 or Enterobacter_hormaechei_FDAARGOS_68__.RAST.CDS.4328 or Enterobacter_hormaechei_FDAARGOS_68__.RAST.CDS.4268 or Enterobacter_hormaechei_FDAARGOS_68__.RAST.CDS.3402) and (Enterobacter_hormaechei_FDAARGOS_68__.RAST.CDS.4269 or Enterobacter_hormaechei_FDAARGOS_68__.RAST.CDS.3401 or Enterobacter_hormaechei_FDAARGOS_68__.RAST.CDS.4076)) or Enterobacter_hormaechei_FDAARGOS_68__.RAST.CDS.2966 | -
ACHBPL: (S)-2-Aceto-2-hydroxybutanoate pyruvate-lyase (carboxylating) | 2-Oxobutanoate + Hydroxy ethyl Thiamin diphosphate <=> (S)-2-Aceto-2-hydroxybutanoate + Thiamine diphosphate | cytosol | 2.2.1.6 | (Enterobacter_hormaechei_FDAARGOS_68__.RAST.CDS.4268 or Enterobacter_hormaechei_FDAARGOS_68__.RAST.CDS.3402 or Enterobacter_hormaechei_FDAARGOS_68__.RAST.CDS.4077 or Enterobacter_hormaechei_FDAARGOS_68__.RAST.CDS.4329 or Enterobacter_hormaechei_FDAARGOS_68__.RAST.CDS.4330 or Enterobacter_hormaechei_FDAARGOS_68__.RAST.CDS.4328) and (Enterobacter_hormaechei_FDAARGOS_68__.RAST.CDS.3401 or Enterobacter_hormaechei_FDAARGOS_68__.RAST.CDS.4269 or Enterobacter_hormaechei_FDAARGOS_68__.RAST.CDS.4076) | -
ACLS_a: pyruvatethiamin diphosphate acetaldehydetransferase | H+ + Pyruvate + Thiamine diphosphate => CO2 + Hydroxy ethyl Thiamin diphosphate | cytosol | 2.2.1.6 | Enterobacter_hormaechei_FDAARGOS_68__.RAST.CDS.1136 or ((Enterobacter_hormaechei_FDAARGOS_68__.RAST.CDS.4077 or Enterobacter_hormaechei_FDAARGOS_68__.RAST.CDS.4329 or Enterobacter_hormaechei_FDAARGOS_68__.RAST.CDS.4330 or Enterobacter_hormaechei_FDAARGOS_68__.RAST.CDS.4328 or Enterobacter_hormaechei_FDAARGOS_68__.RAST.CDS.4268 or Enterobacter_hormaechei_FDAARGOS_68__.RAST.CDS.3402) and (Enterobacter_hormaechei_FDAARGOS_68__.RAST.CDS.4076 or Enterobacter_hormaechei_FDAARGOS_68__.RAST.CDS.3401 or Enterobacter_hormaechei_FDAARGOS_68__.RAST.CDS.4269)) or Enterobacter_hormaechei_FDAARGOS_68__.RAST.CDS.2966 or Enterobacter_hormaechei_FDAARGOS_68__.RAST.CDS.3363 | -
LPAMS: Lipoamide synthase | S-Acetyldihydrolipoamide + Thiamine diphosphate => Hydroxy ethyl Thiamin diphosphate + lipoamide | cytosol | 1.2.4.1 | Enterobacter_hormaechei_FDAARGOS_68__.RAST.CDS.3363 | -
ALACI: (S)-2-Acetolactate isomerase | (S)-2-Acetolactate <=> 2-Oxo-3-hydroxyisovalerate | cytosol | 5.4.99.3, 1.1.1.86 | Enterobacter_hormaechei_FDAARGOS_68__.RAST.CDS.4274 | -
KARA3: ketol-acid reductoisomerase (2,3-dihydroxy-3-methylbutanoate) | (R)-2,3-Dihydroxy-3-methylbutanoate + NADP+ <=> 2-Oxo-3-hydroxyisovalerate + H+ + NADPH | cytosol | 1.1.1.86 | Enterobacter_hormaechei_FDAARGOS_68__.RAST.CDS.4274 | -
MACCOAT: 2-Methylacetyl-CoA thiolase | 2-methylacetoacetyl-CoA(4-) + CoA => Acetyl-CoA + Propanoyl-CoA | cytosol | 2.3.1.16 | Enterobacter_hormaechei_FDAARGOS_68__.RAST.CDS.4319 or Enterobacter_hormaechei_FDAARGOS_68__.RAST.CDS.2067 or Enterobacter_hormaechei_FDAARGOS_68__.RAST.CDS.1149 or Enterobacter_hormaechei_FDAARGOS_68__.RAST.CDS.1 or Enterobacter_hormaechei_FDAARGOS_68__.RAST.CDS.658 | -